EC 3.2.2.1 purine nucleosidase in an organism or community that the file does not name
Subsystem of purine metabolism (elixir2026-project22/automatic_layout_following_our_rules), a genome-scale metabolic model of an organism or community that the file does not name. It holds 5 reactions.

- H2O + adenosine <=> adenine + D-ribose in the default. BR16044 (EC 3.2.2.1, 3.2.2.16, 3.2.2.2, 3.2.2.22, 3.2.2.3, 3.2.2.30, 3.2.2.7, 3.2.2.8, 3.2.2.9), no gene assigned.
- H2O + AMP <=> adenine + D-ribose 5-phosphate in the default. BR19230 (EC 3.2.2.1, 3.2.2.4), no gene assigned.
- H2O + guanosine <=> guanine + D-ribose in the default. BS214500 (EC 3.2.2.1, 3.2.2.2, 3.2.2.7, 3.2.2.8), no gene assigned.
- H2O + Xanthosine <=> D-ribose + xanthine in the default. BS214506 (EC 3.2.2.1, 3.2.2.2, 3.2.2.3, 3.2.2.8), no gene assigned.
- H2O + Inosine <=> D-ribose + hypoxanthine in the default. BR16042 (EC 3.2.2.1, 3.2.2.2, 3.2.2.3, 3.2.2.7, 3.2.2.8), no gene assigned.